De Novo Triacylglycerol Biosynthesis TG(16:1(9Z)/20:3(5Z,8Z,11Z)/24:1(15Z)) (SMP0074455, PW075471)

Organism: Bos taurus
Category: Metabolic
Propagated by homology from PW022265

Description
A triglyceride (TG, triacylglycerol, TAG, or triacylglyceride) is an ester derived from glycerol and three fatty acids. Triglycerides are the main constituents of body fat in humans and other animals, as well as vegetable fat. They are also present in the blood to enable the bidirectional transference of adipose fat and blood glucose from the liver, and are a major component of human skin oils (Wikipedia). De novo biosynthesis of triglycerides is also known as the phosphatidic acid pathway, and it is mainly associated with the liver and adipose tissue. All membrane-localized enzymes are coloured dark green in the image. First, dihydroxyacetone phosphate (or glycerone phosphate) from glycolysis is used by the cytosolic enzyme glycerol-3-phosphate dehydrogenase [NAD(+)] to synthesize sn-glycerol 3-phosphate. Second, the mitochondrial outer membrane enzyme glycerol-3-phosphate acyltransferase esterifies an acyl-group to the sn-1 position of sn-glycerol 3-phosphate to form 1-acyl-sn-glycerol 3-phosphate (lysophosphatidic acid or LPA). The next three steps are localized to the endoplasmic reticulum membrane. The enzyme 1-acyl-sn-glycerol-3-phosphate acyltransferase converts LPA into phosphatidic acid (1,2-diacyl-sn-glycerol 3-phosphate) by esterifying an acyl-group to the sn-2 position of the glycerol backbone. Next, magnesium-dependent phosphatidate phosphatase catalyzes the conversion of phosphatidic acid into diacylglycerol. Last, the enzyme diacylglycerol O-acyltransferase synthesizes triacylglycerol from diacylglycerol and a fatty acyl-CoA.

Proteins
Glycerol-3-phosphate dehydrogenase [NAD(+)], cytoplasmic (GPD1, Q5EA88); Dihydroxyacetone phosphate acyltransferase (GNPAT, A4IF87); Lipin 1 (LPIN1, E1BPE8); Diacylglycerol O-acyltransferase 1 (DGAT1, Q8MK44); 1-acyl-sn-glycerol-3-phosphate acyltransferase alpha (AGPAT1, Q95JH2)

Metabolites
Coenzyme A; DG(16:1(9Z)/20:3(5Z,8Z,11Z)/0:0); Dihydroxyacetone phosphate; Glycerol 3-phosphate; Hydrogen Ion; LPA(16:1(9Z)/0:0); Meadoyl-CoA; NAD; NADH; Nervonoyl-CoA; PA(16:1(9Z)/20:3(5Z,8Z,11Z)); Palmitoleyl-CoA; Phosphate; TG(16:1(9Z)/20:3(5Z,8Z,11Z)/24:1(15Z)); Water

Reactions and transport
1. NADH + Dihydroxyacetone phosphate + Hydrogen Ion => NAD + Glycerol 3-phosphate; catalyst: Glycerol-3-phosphate dehydrogenase [NAD(+)], cytoplasmic (GPD1)
2. Palmitoleyl-CoA + Glycerol 3-phosphate => Coenzyme A + LPA(16:1(9Z)/0:0); catalyst: Dihydroxyacetone phosphate acyltransferase (GNPAT)
3. Transport: LPA(16:1(9Z)/0:0) [Mitochondrial Outer Membrane] => LPA(16:1(9Z)/0:0) [Endoplasmic Reticulum Membrane]
4. LPA(16:1(9Z)/0:0) + Meadoyl-CoA => Coenzyme A + PA(16:1(9Z)/20:3(5Z,8Z,11Z)); catalyst: 1-acyl-sn-glycerol-3-phosphate acyltransferase alpha (AGPAT1)
5. Water + PA(16:1(9Z)/20:3(5Z,8Z,11Z)) => Phosphate + DG(16:1(9Z)/20:3(5Z,8Z,11Z)/0:0); catalyst: Lipin 1 (LPIN1)
6. Nervonoyl-CoA + DG(16:1(9Z)/20:3(5Z,8Z,11Z)/0:0) => Coenzyme A + TG(16:1(9Z)/20:3(5Z,8Z,11Z)/24:1(15Z)); catalyst: Diacylglycerol O-acyltransferase 1 (DGAT1)

Linked pathways
Glycolysis via Dihydroxyacetone phosphate

References
PMID 8944226